Reactions with no subsystem in Alcanivorax dieselolei (strain DSM 16502 / CGMCC 1.3690 / B-5)
Subsystem of Path2Models BMID000000142444, a genome-scale metabolic model of Alcanivorax dieselolei (strain DSM 16502 / CGMCC 1.3690 / B-5). It holds 18 reactions and 43 genes.

1. succinate:acceptor oxidoreductase, EC 1.3.99.1
   AH2 + fumarate(2-) <-> succinate(2-) + an oxidized electron acceptor  (intracellular)
   Genes: B5T_02684 or B5T_02685 or B5T_02686 or B5T_02687
   KEGG R00412

2. O3-acetyl-L-serine:thiosulfate 2-amino-2-carboxyethyltransferase (reducing, L-cysteine-forming), EC 2.5.1.47, 2.5.1.49, 4.2.99.8
   H(+) + thioredoxin + trioxidosulfanidosulfate(1-) + O-acetyl-L-serine zwitterion <-> thioredoxin disulfide + acetate + L-cysteine zwitterion + HSO(3)(-)  (intracellular)
   Genes: B5T_01543 or B5T_04256
   KEGG R04859

3. citrate oxaloacetate-lyase (forming acetate from the pro-S carboxymethyl group of citrate), EC 4.1.3.6
   citrate <-> acetate + oxaloacetate  (intracellular)
   Genes: B5T_02014 or B5T_01500 or B5T_01681 or B5T_02688 or B5T_03090
   KEGG R00362

4. R05062, EC 1.1.2.8, 1.1.99.8
   prop-2-ynal + pyrroloquinoline quinol(3-) <-> prop-2-yn-1-ol + pyrroloquinoline quinone  (intracellular)
   Genes: B5T_01640 or B5T_04379
   KEGG R05062

5. 2-Acetolactate pyruvate-lyase (carboxylating), EC 2.2.1.6
   pyruvate + 2-Hydroxyethyl-ThPP <-> H(+) + 2-acetyllactate + Thiamine diphosphate  (intracellular)
   Genes: B5T_02853 or B5T_03280 or B5T_03699 or B5T_03700
   KEGG R03050, R04672

6. methanol:hydrogen-peroxide oxidoreductase, EC 1.11.1.21, 1.11.1.6, 1.11.1.7
   2 H2O + formaldehyde <-> methanol + hydrogen peroxide  (intracellular)
   Genes: B5T_04271
   KEGG R00602

7. citrate hydroxymutase, EC 4.2.1.3
   isocitrate(3-) <-> citrate  (intracellular)
   Genes: B5T_02360 or B5T_02397 or B5T_03302
   KEGG R01324

8. pyruvate:NAD+ 2-oxidoreductase (CoA-acetylating), EC 1.2.1.-, 1.2.1.51, 1.2.4.1, 1.8.1.4, 2.3.1.12
   CoA + pyruvate + NAD(+) <-> NADH(2-) + CO(2) + acetyl-CoA(4-)  (intracellular)
   Genes: B5T_01832 or B5T_01833 or B5T_01834 or B5T_02681 or B5T_03458 or B5T_03459
   KEGG R00209

9. Acetyl-CoA:carbon-dioxide ligase (ADP-forming), EC 6.4.1.2
   acetyl-CoA(4-) + Carboxybiotin-carboxyl-carrier protein <-> malonyl-CoA(5-) + Holo-[carboxylase]  (intracellular)
   Genes: B5T_01016 or B5T_01017 or B5T_01937 or B5T_02631
   KEGG R04386

10. biotin-carboxyl-carrier-protein:carbon-dioxide ligase (ADP-forming), EC 6.3.4.14
   ATP + bicarbonate + Holo-[carboxylase] <-> Carboxybiotin-carboxyl-carrier protein + ADP + phosphate  (intracellular)
   Genes: B5T_01016 or B5T_01017 or B5T_01937 or B5T_02631
   KEGG R04385

11. 2-Oxoglutarate dehydrogenase complex, EC 1.2.1.52, 1.2.4.2, 1.8.1.4, 2.3.1.61
   CoA + 2-oxoglutarate + NAD(+) <-> NADH(2-) + CO(2) + succinyl-CoA(5-)  (intracellular)
   Genes: B5T_02681 or B5T_02682 or B5T_02683
   KEGG R08549

12. 2-oxoglutarate:[dihydrolipoyllysine-residue succinyltransferase]-lipoyllysine 2-oxidoreductase (decarboxylating, acceptor-succinylating), EC 1.2.4.2
   2 H(+) + 2-oxoglutarate + Enzyme N6-(lipoyl)lysine <-> CO(2) + [Dihydrolipoyllysine-residue succinyltransferase] S-succinyldihydrolipoyllysine  (intracellular)
   Genes: B5T_02681 or B5T_02682 or B5T_02683
   KEGG R01700

13. R09094
   H(+) + formate <-> CO(2) + H2  (intracellular)
   Genes: B5T_02939 or B5T_02940 or B5T_02941 or B5T_02942
   KEGG R09094

14. RXN-13158.c, EC 1.1.1.85
   NAD(+) + (2R,3S)-3-isopropylmalate(2-) <-> NADH(2-) + CO(2) + 4-methyl-2-oxopentanoate  (intracellular)
   Genes: B5T_02639
   KEGG R10052

15. 3-isopropylmalate dehydratase, EC 4.2.1.33
   (2S)-2-isopropylmalate(2-) <-> (2R,3S)-3-isopropylmalate(2-)  (intracellular)
   Genes: B5T_02641 or B5T_03092 or B5T_02640 or B5T_03091
   KEGG R10170

16. BIOMASS_REACTION
   glycine + L-tyrosine zwitterion + L-aspartate(1-) + L-lysinium(1+) + L-threonine zwitterion + L-isoleucine zwitterion + L-leucine zwitterion + L-valine zwitterion + L-argininium(1+) + L-asparagine zwitterion + glutamate(1-) + L-glutamine zwitterion + L-proline + L-histidine zwitterion + L-alanine zwitterion + L-serine + L-cysteine zwitterion + L-methionine zwitterion + L-phenylalanine + L-tryptophan zwitterion + AMP + GMP(3-) + CMP + UMP(2-) + dAMP + dGMP(2-) + dCMP(2-) + dTMP + glycogen + ATP -> ADP + phosphate + biomass  (biomass)

17. R07465
   2-iminoacetate + C15815 + L-tyrosine zwitterion <-> 4-methyl-5-(2-phosphonatooxyethyl)thiazole(2-)  (intracellular)
   Genes: B5T_00228
   KEGG R07465

18. R07464
   4-methyl-5-(2-phosphonatooxyethyl)thiazole(2-) <-> C15815 + 1-deoxy-D-xylulose 5-phosphate(2-) + L-tyrosine zwitterion  (intracellular)
   Genes: B5T_00228
   KEGG R07464

Genes: B5T_02684, B5T_02685, B5T_02686, B5T_02687, B5T_02014, B5T_01500, B5T_01681, B5T_02688, B5T_03090, B5T_01016, B5T_01017, B5T_01937, B5T_02631, B5T_01543, B5T_04256, B5T_01640, B5T_04379, B5T_02853, B5T_03280, B5T_03699, B5T_03700, B5T_04271, B5T_00228, B5T_02360, B5T_02397, B5T_03302, B5T_01832, B5T_01833, B5T_01834, B5T_02681, B5T_03458, B5T_03459, B5T_02682, B5T_02683, B5T_02939, B5T_02940, B5T_02941, B5T_02942, B5T_02639, B5T_02641, B5T_03092, B5T_02640, B5T_03091